Tropane, piperidine and pyridine alkaloid biosynthesis in Streptococcus macedonicus (strain ACA-DC 198)
Subsystem of Path2Models BMID000000141786, a genome-scale metabolic model of Streptococcus macedonicus (strain ACA-DC 198). It holds 2 reactions and 2 genes.
The model assigns no subsystems; reactions are grouped by the KEGG pathway of their KEGG reaction, so a group may be only a fragment of its pathway. Arrows are two-way because the pipeline did not curate directions.

reaction | equation | compartment | EC | gene rule | PMID
L-Phenylalanine:2-oxoglutarate aminotransferase | 2-oxoglutarate + L-phenylalanine <-> keto-phenylpyruvate + L-glutamate | intracellular | 2.6.1.1, 2.6.1.24, 2.6.1.42, 2.6.1.5, 2.6.1.57, 2.6.1.58, 2.6.1.60, 2.6.1.7, 2.6.1.9 | SMA_1476 or SMA_0157 | -
L-phenylalanine:pyruvate aminotransferase | pyruvate + L-phenylalanine <-> keto-phenylpyruvate + L-alanine zwitterion | intracellular | 2.6.1.58 | SMA_0157 or SMA_1476 | -